A KEGG organism pathway
Organism: Stenotrophomonas cyclobalanopsidis (Prokaryotes > Bacteria > other Gammaproteobacteria > Stenotrophomonas)
Projected from a reference pathway through KEGG orthologs, so not all of it need apply to this organism.
Only part of this genome's gene assignments is listed here.

## Reaction sequence 1
1) Acetyl-[acyl-carrier protein] + Malonyl-[acyl-carrier protein] => Acetoacetyl-[acp]. Acetyl-[acyl-carrier protein] + Malonyl-[acyl-carrier protein] <=> Acetoacetyl-[acp] + CO2 + Acyl-carrier protein (R04355, EC 2.3.1.179). Catalysed by 3-oxoacyl-[acyl-carrier-protein] synthase II: AB1723_14505.
2) Acetoacetyl-[acp] => (3R)-3-Hydroxybutanoyl-[acyl-carrier protein]. (3R)-3-Hydroxybutanoyl-[acyl-carrier protein] + NADP+ <=> Acetoacetyl-[acp] + NADPH + H+ (R04533, EC 1.1.1.100). Catalysed by 3-oxoacyl-[acyl-carrier protein] reductase: AB1723_10100, AB1723_14115.
3) (3R)-3-Hydroxybutanoyl-[acyl-carrier protein] => But-2-enoyl-[acyl-carrier protein]. (3R)-3-Hydroxybutanoyl-[acyl-carrier protein] <=> But-2-enoyl-[acyl-carrier protein] + H2O (R04428, EC 4.2.1.59). Catalysed by 3-hydroxyacyl-[acyl-carrier protein] dehydratase / trans-2-decenoyl-[acyl-carrier protein] isomerase: fabA (AB1723_17840); 3-hydroxyacyl-[acyl-carrier-protein] dehydratase: fabZ (AB1723_02430).
4) But-2-enoyl-[acyl-carrier protein] => Butyryl-[acp]. Butyryl-[acp] + NAD+ <=> But-2-enoyl-[acyl-carrier protein] + NADH + H+ (R04429, EC 1.3.1.9). Catalysed by enoyl-[acyl-carrier protein] reductase / trans-2-enoyl-CoA reductase (NAD+): fabV (AB1723_04140).
5) Butyryl-[acp] + Malonyl-[acyl-carrier protein] => 3-Oxohexanoyl-[acp]. Butyryl-[acp] + Malonyl-[acyl-carrier protein] <=> 3-Oxohexanoyl-[acp] + CO2 + Acyl-carrier protein (R04952, EC 2.3.1.179). Catalysed by 3-oxoacyl-[acyl-carrier-protein] synthase II: AB1723_14505.
6) 3-Oxohexanoyl-[acp] => (3R)-3-Hydroxyhexanoyl-[acyl-carrier protein]. (3R)-3-Hydroxyhexanoyl-[acyl-carrier protein] + NADP+ <=> 3-Oxohexanoyl-[acp] + NADPH + H+ (R04953, EC 1.1.1.100). Catalysed by 3-oxoacyl-[acyl-carrier protein] reductase: AB1723_10100, AB1723_14115.
7) (3R)-3-Hydroxyhexanoyl-[acyl-carrier protein] => trans-Hex-2-enoyl-[acp]. (3R)-3-Hydroxyhexanoyl-[acyl-carrier protein] <=> trans-Hex-2-enoyl-[acp] + H2O (R04954, EC 4.2.1.59). Catalysed by 3-hydroxyacyl-[acyl-carrier protein] dehydratase / trans-2-decenoyl-[acyl-carrier protein] isomerase: fabA; 3-hydroxyacyl-[acyl-carrier-protein] dehydratase: fabZ.
8) trans-Hex-2-enoyl-[acp] => Hexanoyl-[acp]. Hexanoyl-[acp] + NAD+ <=> trans-Hex-2-enoyl-[acp] + NADH + H+ (R04955, EC 1.3.1.9). Catalysed by enoyl-[acyl-carrier protein] reductase / trans-2-enoyl-CoA reductase (NAD+): fabV.
9) Hexanoyl-[acp] + Malonyl-[acyl-carrier protein] => 3-Oxooctanoyl-[acp]. Hexanoyl-[acp] + Malonyl-[acyl-carrier protein] <=> 3-Oxooctanoyl-[acp] + CO2 + Acyl-carrier protein (R04957, EC 2.3.1.179). Catalysed by 3-oxoacyl-[acyl-carrier-protein] synthase II: AB1723_14505.
10) 3-Oxooctanoyl-[acp] => (3R)-3-Hydroxyoctanoyl-[acyl-carrier protein]. (3R)-3-Hydroxyoctanoyl-[acyl-carrier protein] + NADP+ <=> 3-Oxooctanoyl-[acp] + NADPH + H+ (R04536, EC 1.1.1.100). Catalysed by 3-oxoacyl-[acyl-carrier protein] reductase: AB1723_10100, AB1723_14115.
11) (3R)-3-Hydroxyoctanoyl-[acyl-carrier protein] => trans-Oct-2-enoyl-[acp]. (3R)-3-Hydroxyoctanoyl-[acyl-carrier protein] <=> trans-Oct-2-enoyl-[acp] + H2O (R04537, EC 4.2.1.59). Catalysed by 3-hydroxyacyl-[acyl-carrier protein] dehydratase / trans-2-decenoyl-[acyl-carrier protein] isomerase: fabA; 3-hydroxyacyl-[acyl-carrier-protein] dehydratase: fabZ.
12) trans-Oct-2-enoyl-[acp] => Octanoyl-[acp]. Octanoyl-[acp] + NAD+ <=> trans-Oct-2-enoyl-[acp] + NADH + H+ (R04958, EC 1.3.1.9). Catalysed by enoyl-[acyl-carrier protein] reductase / trans-2-enoyl-CoA reductase (NAD+): fabV.
13) Octanoyl-[acp] + Malonyl-[acyl-carrier protein] => 3-Oxodecanoyl-[acp]. Octanoyl-[acp] + Malonyl-[acyl-carrier protein] <=> 3-Oxodecanoyl-[acp] + CO2 + Acyl-carrier protein (R04960, EC 2.3.1.179). Catalysed by 3-oxoacyl-[acyl-carrier-protein] synthase II: AB1723_14505.
14) 3-Oxodecanoyl-[acp] => (3R)-3-Hydroxydecanoyl-[acyl-carrier protein]. (3R)-3-Hydroxydecanoyl-[acyl-carrier protein] + NADP+ <=> 3-Oxodecanoyl-[acp] + NADPH (R04534, EC 1.1.1.100). Catalysed by 3-oxoacyl-[acyl-carrier protein] reductase: AB1723_10100, AB1723_14115.
15) (3R)-3-Hydroxydecanoyl-[acyl-carrier protein] => trans-Dec-2-enoyl-[acp]. (3R)-3-Hydroxydecanoyl-[acyl-carrier protein] <=> trans-Dec-2-enoyl-[acp] + H2O (R04535, EC 4.2.1.59). Catalysed by 3-hydroxyacyl-[acyl-carrier protein] dehydratase / trans-2-decenoyl-[acyl-carrier protein] isomerase: fabA; 3-hydroxyacyl-[acyl-carrier-protein] dehydratase: fabZ.
16) trans-Dec-2-enoyl-[acp] => Decanoyl-[acp]. Decanoyl-[acp] + NAD+ <=> trans-Dec-2-enoyl-[acp] + NADH + H+ (R04961, EC 1.3.1.9). Catalysed by enoyl-[acyl-carrier protein] reductase / trans-2-enoyl-CoA reductase (NAD+): fabV.
17) Decanoyl-[acp] + Malonyl-[acyl-carrier protein] => 3-Oxododecanoyl-[acp]. Decanoyl-[acp] + Malonyl-[acyl-carrier protein] <=> 3-Oxododecanoyl-[acp] + CO2 + Acyl-carrier protein (R04963, EC 2.3.1.179). Catalysed by 3-oxoacyl-[acyl-carrier-protein] synthase II: AB1723_14505.
18) 3-Oxododecanoyl-[acp] => (3R)-3-Hydroxydodecanoyl-[acyl-carrier protein]. (3R)-3-Hydroxydodecanoyl-[acyl-carrier protein] + NADP+ <=> 3-Oxododecanoyl-[acp] + NADPH + H+ (R04964, EC 1.1.1.100). Catalysed by 3-oxoacyl-[acyl-carrier protein] reductase: AB1723_10100, AB1723_14115.
19) (3R)-3-Hydroxydodecanoyl-[acyl-carrier protein] => trans-Dodec-2-enoyl-[acp]. (3R)-3-Hydroxydodecanoyl-[acyl-carrier protein] <=> trans-Dodec-2-enoyl-[acp] + H2O (R04965, EC 4.2.1.59). Catalysed by 3-hydroxyacyl-[acyl-carrier protein] dehydratase / trans-2-decenoyl-[acyl-carrier protein] isomerase: fabA; 3-hydroxyacyl-[acyl-carrier-protein] dehydratase: fabZ.
20) trans-Dodec-2-enoyl-[acp] => Dodecanoyl-[acyl-carrier protein]. Dodecanoyl-[acyl-carrier protein] + NAD+ <=> trans-Dodec-2-enoyl-[acp] + NADH + H+ (R04724, EC 1.3.1.9). Catalysed by enoyl-[acyl-carrier protein] reductase / trans-2-enoyl-CoA reductase (NAD+): fabV.
21) Dodecanoyl-[acyl-carrier protein] + Malonyl-[acyl-carrier protein] => 3-Oxotetradecanoyl-[acp]. Dodecanoyl-[acyl-carrier protein] + Malonyl-[acyl-carrier protein] <=> 3-Oxotetradecanoyl-[acp] + CO2 + Acyl-carrier protein (R04726, EC 2.3.1.179). Catalysed by 3-oxoacyl-[acyl-carrier-protein] synthase II: AB1723_14505.
22) 3-Oxotetradecanoyl-[acp] => (3R)-3-Hydroxytetradecanoyl-[acyl-carrier protein]. (3R)-3-Hydroxytetradecanoyl-[acyl-carrier protein] + NADP+ <=> 3-Oxotetradecanoyl-[acp] + NADPH + H+ (R04566, EC 1.1.1.100). Catalysed by 3-oxoacyl-[acyl-carrier protein] reductase: AB1723_10100, AB1723_14115.
23) (3R)-3-Hydroxytetradecanoyl-[acyl-carrier protein] => trans-Tetradec-2-enoyl-[acp]. (3R)-3-Hydroxytetradecanoyl-[acyl-carrier protein] <=> trans-Tetradec-2-enoyl-[acp] + H2O (R04568, EC 4.2.1.59). Catalysed by 3-hydroxyacyl-[acyl-carrier protein] dehydratase / trans-2-decenoyl-[acyl-carrier protein] isomerase: fabA; 3-hydroxyacyl-[acyl-carrier-protein] dehydratase: fabZ.
24) trans-Tetradec-2-enoyl-[acp] => Tetradecanoyl-[acp]. Tetradecanoyl-[acp] + NAD+ <=> trans-Tetradec-2-enoyl-[acp] + NADH + H+ (R04966, EC 1.3.1.9). Catalysed by enoyl-[acyl-carrier protein] reductase / trans-2-enoyl-CoA reductase (NAD+): fabV.
25) Tetradecanoyl-[acp] + Malonyl-[acyl-carrier protein] => 3-Oxohexadecanoyl-[acp]. Tetradecanoyl-[acp] + Malonyl-[acyl-carrier protein] <=> 3-Oxohexadecanoyl-[acp] + CO2 + Acyl-carrier protein (R04968, EC 2.3.1.179). Catalysed by 3-oxoacyl-[acyl-carrier-protein] synthase II: AB1723_14505.
26) 3-Oxohexadecanoyl-[acp] => (3R)-3-Hydroxypalmitoyl-[acyl-carrier protein]. (3R)-3-Hydroxypalmitoyl-[acyl-carrier protein] + NADP+ <=> 3-Oxohexadecanoyl-[acp] + NADPH + H+ (R04543, EC 1.1.1.100). Catalysed by 3-oxoacyl-[acyl-carrier protein] reductase: AB1723_10100, AB1723_14115.
27) (3R)-3-Hydroxypalmitoyl-[acyl-carrier protein] => trans-Hexadec-2-enoyl-[acp]. (3R)-3-Hydroxypalmitoyl-[acyl-carrier protein] <=> trans-Hexadec-2-enoyl-[acp] + H2O (R04544, EC 4.2.1.59). Catalysed by 3-hydroxyacyl-[acyl-carrier protein] dehydratase / trans-2-decenoyl-[acyl-carrier protein] isomerase: fabA; 3-hydroxyacyl-[acyl-carrier-protein] dehydratase: fabZ.
28) trans-Hexadec-2-enoyl-[acp] => Hexadecanoyl-[acp]. Hexadecanoyl-[acp] + NAD+ <=> trans-Hexadec-2-enoyl-[acp] + NADH + H+ (R04969, EC 1.3.1.9). Catalysed by enoyl-[acyl-carrier protein] reductase / trans-2-enoyl-CoA reductase (NAD+): fabV.

## Further reactions
3-Oxohexanoyl-CoA <=> Butanoyl-CoA + Acetyl-CoA. Acetyl-CoA + Butanoyl-CoA <=> CoA + 3-Oxohexanoyl-CoA (R01177, EC 2.3.1.9). Catalysed by acetyl-CoA C-acetyltransferase: AB1723_16085.
Acetoacetyl-CoA <=> Acetyl-CoA. 2 Acetyl-CoA <=> CoA + Acetoacetyl-CoA (R00238, EC 2.3.1.9). Catalysed by acetyl-CoA C-acetyltransferase: AB1723_16085.
Acetyl-CoA => Malonyl-CoA. ATP + Acetyl-CoA + HCO3- <=> ADP + Orthophosphate + Malonyl-CoA (R00742, EC 6.4.1.2). Catalysed by acetyl-CoA carboxylase, biotin carboxylase subunit: accC (AB1723_12930); acetyl-CoA carboxylase carboxyl transferase subunit beta: accD (AB1723_08840); acetyl-CoA carboxylase biotin carboxyl carrier protein: accB (AB1723_12925).
Malonyl-CoA => Malonyl-[acyl-carrier protein]. Malonyl-CoA + Acyl-carrier protein <=> CoA + Malonyl-[acyl-carrier protein] (R01626, EC 2.3.1.39). Catalysed by [acyl-carrier-protein] S-malonyltransferase: fabD (AB1723_00725), mdcH (AB1723_01460).
Hexadecanoyl-[acp] => 3-Oxostearoyl-[acp]. Hexadecanoyl-[acp] + Malonyl-[acyl-carrier protein] <=> 3-Oxostearoyl-[acp] + Acyl-carrier protein + CO2 (R07762, EC 2.3.1.179). Catalysed by 3-oxoacyl-[acyl-carrier-protein] synthase II: AB1723_14505.
3-Oxostearoyl-[acp] => (3R)-3-Hydroxyoctadecanoyl-[acyl-carrier protein]. 3-Oxostearoyl-[acp] + NADPH + H+ <=> (3R)-3-Hydroxyoctadecanoyl-[acyl-carrier protein] + NADP+ (R07763, EC 1.1.1.100). Catalysed by 3-oxoacyl-[acyl-carrier protein] reductase: AB1723_10100, AB1723_14115.
(3R)-3-Hydroxyoctadecanoyl-[acyl-carrier protein] => (2E)-Octadecenoyl-[acp]. (3R)-3-Hydroxyoctadecanoyl-[acyl-carrier protein] <=> (2E)-Octadecenoyl-[acp] + H2O (R07764, EC 2.3.1.-, 4.2.1.-). Catalysed by 3-hydroxyacyl-[acyl-carrier-protein] dehydratase: fabZ.

The pathway described above: Fatty acid metabolism - Stenotrophomonas cyclobalanopsidis
KEGG pathway scyc01212
Class: Pathway map

## Modules complete in this genome
Fatty acid biosynthesis, elongation (M00083)
